One subsystem of NCI_H322M_Zielinski_2017_core (PhysiCelldFBA/dfba_sbml_models), a genome-scale metabolic model of Homo sapiens: 4 reactions and 5 genes.
The model file names no subsystems; reactions are grouped by the subsystem or pathway that their identifiers have in BiGG, VMH, KEGG or MetaCyc, so a group may be only a fragment of its pathway.

1. phosphoglycerate dehydrogenase, EC 1.1.1.95
   3-Phospho-D-glycerate + Nicotinamide adenine dinucleotide -> 3-Phosphohydroxypyruvate + H+ + Nicotinamide adenine dinucleotide - reduced  (cytosol)
   Genes: PHGDH

2. Phosphoserine transaminase, EC 2.6.1.52
   3-Phosphohydroxypyruvate + L-Glutamate -> 2-Oxoglutarate + H+ + O-Phospho-L-serine  (cytosol)
   Genes: PSAT1 or PSAT1

3. PSP L, EC 3.1.3.3
   H+ + H2O + O-Phospho-L-serine -> Phosphate + L-Serine  (cytosol)
   Genes: PSPHP1 or PSPH

4. glycine hydroxymethyltransferase, reversible, EC 2.1.2.1
   L-Serine + 5,6,7,8-Tetrahydrofolate <-> Glycine + H2O + 5,10-Methylenetetrahydrofolate  (cytosol)
   Genes: SHMT1 or SHMT1

Subsystem: Glycine and Serine Metabolism